Biosynthesis of secondary metabolites - Methyloradius palustris (part 2 of 2)
KEGG pathway mpau01110
Organism: Methyloradius palustris (Prokaryotes > Bacteria > Betaproteobacteria > Methyloradius)
Projected from a reference pathway through KEGG orthologs, so not all of it need apply to this organism.
Only part of this genome's gene assignments is listed here.

[Further reactions]
- L-Serine <=> O-Acetyl-L-serine. L-Serine + Acetyl-CoA <=> O-Acetyl-L-serine + CoA (R00586, EC 2.3.1.30). Catalysed by serine O-acetyltransferase: ZMTM_05070, ZMTM_06510, cysE (ZMTM_19240).
- Chorismate <=> Prephenate (R01715, EC 5.4.99.5). Catalysed by chorismate mutase / prephenate dehydratase: pheA (ZMTM_11550).
- Prephenate <=> Phenylpyruvate. Prephenate <=> Phenylpyruvate + H2O + CO2 (R01373, EC 4.2.1.51). Catalysed by chorismate mutase / prephenate dehydratase: pheA.
- Phenylpyruvate <=> L-Phenylalanine. L-Phenylalanine + 2-Oxoglutarate <=> Phenylpyruvate + L-Glutamate (R00694, EC 2.6.1.1, 2.6.1.9). Catalysed by aspartate aminotransferase: aspC (ZMTM_14540); histidinol-phosphate aminotransferase: hisC, hisC2.
- L-Arogenate <=> L-Phenylalanine. L-Arogenate <=> L-Phenylalanine + H2O + CO2 (R00691, EC 4.2.1.51). Catalysed by chorismate mutase / prephenate dehydratase: pheA.
- L-Glutamate + L-Cysteine => gamma-L-Glutamyl-L-cysteine. ATP + L-Glutamate + L-Cysteine <=> ADP + Orthophosphate + gamma-L-Glutamyl-L-cysteine (R00894, EC 6.3.2.2). Catalysed by glutamate---cysteine ligase: gshA (ZMTM_08070).
- L-Histidine => Hercynine. L-Histidine + 3 S-Adenosyl-L-methionine + H+ <=> Hercynine + 3 S-Adenosyl-L-homocysteine (R01169, EC 2.1.1.44). Catalysed by L-histidine Nalpha-methyltransferase: ZMTM_00100.
- trans,trans-Farnesyl diphosphate <=> di-trans,poly-cis-Undecaprenyl diphosphate. trans,trans-Farnesyl diphosphate + 8 Isopentenyl diphosphate <=> di-trans,poly-cis-Undecaprenyl diphosphate + 8 Diphosphate (R06447, EC 2.5.1.31). Catalysed by undecaprenyl diphosphate synthase: uppS (ZMTM_12980).
- trans,trans-Farnesyl diphosphate <=> all-trans-Octaprenyl diphosphate. trans,trans-Farnesyl diphosphate + 5 Isopentenyl diphosphate <=> all-trans-Octaprenyl diphosphate + 5 Diphosphate (R09248, EC 2.5.1.90). Catalysed by octaprenyl-diphosphate synthase: ispB (ZMTM_20910).
- S-Farnesyl protein <=> Protein C-terminal S-farnesyl-L-cysteine. S-Farnesyl protein + H2O <=> Protein C-terminal S-farnesyl-L-cysteine + Peptide (R09845, EC 3.4.24.84). Catalysed by STE24 endopeptidase: ZMTM_12320.
- Acyl-carrier protein + Malonyl-CoA <=> Malonyl-[acyl-carrier protein]. Malonyl-CoA + Acyl-carrier protein <=> CoA + Malonyl-[acyl-carrier protein] (R01626, EC 2.3.1.39). Catalysed by [acyl-carrier-protein] S-malonyltransferase: fabD (ZMTM_13180).
- Acetyl-CoA <=> Malonyl-CoA. ATP + Acetyl-CoA + HCO3- <=> ADP + Orthophosphate + Malonyl-CoA (R00742, EC 6.4.1.2). Catalysed by acetyl-CoA carboxylase, biotin carboxylase subunit: accC (ZMTM_00310); acetyl-CoA carboxylase carboxyl transferase subunit alpha: accA (ZMTM_15730); acetyl-CoA carboxylase carboxyl transferase subunit beta: accD (ZMTM_11440); acetyl-CoA carboxylase biotin carboxyl carrier protein: ZMTM_00320.
- Acetate <=> Acetyl-CoA. ATP + Acetate + CoA <=> AMP + Diphosphate + Acetyl-CoA (R00235, EC 6.2.1.1). Catalysed by acetyl-CoA synthetase: acsA (ZMTM_11170).
- Acetaldehyde <=> Acetate. Acetaldehyde + NADP+ + H2O <=> Acetate + NADPH + H+ (R00711, EC 1.2.1.-). Catalysed by aldehyde dehydrogenase: aldA (ZMTM_10300).
- Malonyl-CoA <=> Dodecanoyl-[acyl-carrier protein]. Malonyl-CoA + Acetyl-CoA <=> Dodecanoyl-[acyl-carrier protein] (R11671). Catalysed by 3-oxoacyl-[acyl-carrier protein] reductase: ZMTM_04760, fabG_1 (ZMTM_13190), fabG_2 (ZMTM_13790); enoyl-[acyl-carrier protein] reductase I: fabI (ZMTM_12150); [acyl-carrier-protein] S-malonyltransferase: fabD.
- L-Aspartate <=> Oxaloacetate. L-Aspartate + 2-Oxoglutarate <=> Oxaloacetate + L-Glutamate (R00355, EC 2.6.1.1). Catalysed by aspartate aminotransferase: aspC.
- Pyruvate <=> Phosphoenolpyruvate. ATP + Pyruvate + H2O <=> AMP + Phosphoenolpyruvate + Orthophosphate (R00199, EC 2.7.9.2). Catalysed by pyruvate, water dikinase: ppsA (ZMTM_04860).
- Pyruvate <=> Phosphoenolpyruvate. ATP + Pyruvate <=> ADP + Phosphoenolpyruvate (R00200, EC 2.7.1.40). Catalysed by pyruvate kinase: pyk (ZMTM_21190).
- Pyruvate <=> Acetyl-CoA. Pyruvate + CoA + NAD+ <=> Acetyl-CoA + CO2 + NADH + H+ (R00209, EC 1.2.1.104). Catalysed by pyruvate dehydrogenase E1 component: aceE (ZMTM_19480); dihydrolipoyl dehydrogenase: lpdA; pyruvate dehydrogenase E2 component (dihydrolipoyllysine-residue acetyltransferase): pdhB (ZMTM_19490).
- L-Tyrosine <=> 3-(4-Hydroxyphenyl)pyruvate. L-Tyrosine + 2-Oxoglutarate <=> 3-(4-Hydroxyphenyl)pyruvate + L-Glutamate (R00734, EC 2.6.1.1, 2.6.1.9). Catalysed by aspartate aminotransferase: aspC; histidinol-phosphate aminotransferase: hisC, hisC2.
- Dimethylallyl diphosphate <=> tRNA containing 6-isopentenyladenosine. Dimethylallyl diphosphate + tRNA adenine <=> Diphosphate + tRNA containing 6-isopentenyladenosine (R01122, EC 2.5.1.75). Catalysed by tRNA dimethylallyltransferase: miaA (ZMTM_14200).
- Dimethylallyl diphosphate <=> 1-Hydroxy-2-methyl-2-butenyl 4-diphosphate. Dimethylallyl diphosphate + 2 Oxidized ferredoxin + H2O <=> 1-Hydroxy-2-methyl-2-butenyl 4-diphosphate + 2 Reduced ferredoxin + 2 H+ (R08210, EC 1.17.7.4). Catalysed by 4-hydroxy-3-methylbut-2-en-1-yl diphosphate reductase: ispH.
- Menaquinone <=> Menaquinol. Menaquinone + H+ + NADH <=> Menaquinol + NAD+ (R02964, EC 1.6.5.2). Catalysed by NAD(P)H dehydrogenase (quinone): ZMTM_09040, ZMTM_09150; NAD(P)H dehydrogenase (quinone): ZMTM_16230.
- Phylloquinol <=> Phylloquinone. Phylloquinone + NADH + H+ <=> Phylloquinol + NAD+ (R03816, EC 1.6.5.2). Catalysed by NAD(P)H dehydrogenase (quinone): ZMTM_09040, ZMTM_09150; NAD(P)H dehydrogenase (quinone): ZMTM_16230.
- L-Valine <=> 3-Methyl-2-oxobutanoic acid. L-Valine + Pyruvate <=> 3-Methyl-2-oxobutanoic acid + L-Alanine (R01215, EC 2.6.1.66). Catalysed by alanine-synthesizing transaminase: ZMTM_16460.
- 2-Oxoglutarate <=> Succinyl-CoA. 2-Oxoglutarate + CoA + NAD+ <=> Succinyl-CoA + CO2 + NADH + H+ (R08549, EC 1.2.1.105). Catalysed by dihydrolipoyl dehydrogenase: lpdA.
- L-Glutamate <=> 2-Oxoglutarate. 2 L-Glutamate + NADP+ <=> L-Glutamine + 2-Oxoglutarate + NADPH + H+ (R00114, EC 1.4.1.13). Catalysed by glutamate synthase (NADPH) large chain: gltB (ZMTM_25130); glutamate synthase (NADPH) small chain: ZMTM_25120.
- L-Glutamate <=> L-Glutamyl 5-phosphate. ATP + L-Glutamate <=> ADP + L-Glutamyl 5-phosphate (R00239, EC 2.7.2.11). Catalysed by glutamate 5-kinase: proB (ZMTM_20870).
- L-Glutamate <=> N-Acetyl-L-glutamate. Acetyl-CoA + L-Glutamate <=> CoA + N-Acetyl-L-glutamate (R00259, EC 2.3.1.1). Catalysed by glutamate N-acetyltransferase / amino-acid N-acetyltransferase: argJ (ZMTM_21010); amino-acid N-acetyltransferase: argA (ZMTM_21270).
- N-Acetyl-L-glutamate <=> N-Acetyl-L-glutamate 5-phosphate. ATP + N-Acetyl-L-glutamate <=> ADP + N-Acetyl-L-glutamate 5-phosphate (R02649, EC 2.7.2.8). Catalysed by acetylglutamate kinase: argB (ZMTM_21340).
- Links L-2,4-Diaminobutanoate and 1,3-Diaminopropane. L-2,4-Diaminobutanoate <=> 1,3-Diaminopropane + CO2 (R07650, EC 4.1.1.86). Catalysed by L-2,4-diaminobutyrate decarboxylase: ZMTM_17600.
- Uroporphyrinogen I <=> Coproporphyrinogen I. Uroporphyrinogen I <=> Coproporphyrinogen I + 4 CO2 (R04972, EC 4.1.1.37). Catalysed by uroporphyrinogen decarboxylase: hemE.
- Heme <=> Heme O. Heme + H2O + trans,trans-Farnesyl diphosphate <=> Heme O + Diphosphate (R07411, EC 2.5.1.141). Catalysed by heme o synthase: ctaB (ZMTM_13590).
- Heme O <=> Heme A. Heme O + H2O + 2 Acceptor <=> Heme A + 2 Reduced acceptor (R07412, EC 1.17.99.9). Catalysed by heme a synthase: ZMTM_13580.
- Heme <=> Biliverdin-IX-delta. Heme + 3 Reduced acceptor + 3 Oxygen <=> Biliverdin-IX-delta + CO + Fe2+ + 3 Acceptor + 3 H2O (R11816, EC 1.14.99.58). Catalysed by heme oxygenase (biliverdin-IX-beta and delta-forming): ZMTM_09140.
- 3-Phospho-D-glycerate <=> 3-Phospho-D-glyceroyl phosphate. ATP + 3-Phospho-D-glycerate <=> ADP + 3-Phospho-D-glyceroyl phosphate (R01512, EC 2.7.2.3). Catalysed by phosphoglycerate kinase: pgk (ZMTM_21200).
- L-Serine <=> Pyruvate. L-Serine <=> Pyruvate + Ammonia (R00220, EC 4.3.1.19). Catalysed by threonine dehydratase: ilvA (ZMTM_01360).
- L-Serine <=> O-Phospho-L-serine. O-Phospho-L-serine + H2O <=> L-Serine + Orthophosphate (R00582, EC 3.1.3.3). Catalysed by phosphoserine phosphatase: ZMTM_18210.
- O-Phospho-L-serine <=> 3-Phosphonooxypyruvate. O-Phospho-L-serine + 2-Oxoglutarate <=> 3-Phosphonooxypyruvate + L-Glutamate (R04173, EC 2.6.1.52). Catalysed by phosphoserine aminotransferase: serC (ZMTM_11540).
- L-Cystathionine <=> L-Homocysteine. L-Cystathionine + H2O <=> L-Homocysteine + Ammonia + Pyruvate (R01286, EC 4.4.1.13). Catalysed by cysteine-S-conjugate beta-lyase: ZMTM_00120.
- L-Homocysteine <=> L-Methionine. 5-Methyltetrahydrofolate + L-Homocysteine <=> Tetrahydrofolate + L-Methionine (R00946, EC 2.1.1.13). Catalysed by 5-methyltetrahydrofolate--homocysteine methyltransferase: metH (ZMTM_23950).
- 2-(2'-Methylthio)ethylmalic acid <=> 3-(2'-Methylthio)ethylmalic acid (R08620, EC 4.2.1.170). Catalysed by 3-isopropylmalate/(R)-2-methylmalate dehydratase large subunit: leuC.
- 2-Oxo-5-methylthiopentanoic acid <=> Homomethionine. 2-Oxo-5-methylthiopentanoic acid + L-Amino acid <=> Homomethionine + 2-Oxo acid (R08622, EC 2.6.1.-). Catalysed by branched-chain amino acid aminotransferase: ilvE.
- L-Homocysteine <=> L-Methionine. 5-Methyltetrahydropteroyltri-L-glutamate + L-Homocysteine <=> Tetrahydropteroyltri-L-glutamate + L-Methionine (R04405, EC 2.1.1.14). Catalysed by 5-methyltetrahydropteroyltriglutamate--homocysteine methyltransferase: metE (ZMTM_04010).
- 2-Phospho-D-glycerate <=> Phosphoenolpyruvate. 2-Phospho-D-glycerate <=> Phosphoenolpyruvate + H2O (R00658, EC 4.2.1.11). Catalysed by enolase 1/2/3: eno (ZMTM_16600).
- 2-Phospho-D-glycerate <=> 3-Phospho-D-glycerate (R01518, EC 5.4.2.12). Catalysed by 2,3-bisphosphoglycerate-independent phosphoglycerate mutase: gpmI (ZMTM_20680).
- Ammonia <=> L-Glutamine. L-Glutamine + H2O <=> L-Glutamate + Ammonia (R00256, EC 6.3.5.5). Catalysed by carbamoyl-phosphate synthase large subunit: carB; carbamoyl-phosphate synthase small subunit: carA.
- L-Proline <=> (S)-1-Pyrroline-5-carboxylate. L-Proline + NAD+ <=> (S)-1-Pyrroline-5-carboxylate + NADH + H+ (R01248, EC 1.5.1.2). Catalysed by pyrroline-5-carboxylate reductase: proC (ZMTM_19990).
- L-Proline <=> (S)-1-Pyrroline-5-carboxylate. L-Proline + NADP+ <=> (S)-1-Pyrroline-5-carboxylate + NADPH + H+ (R01251, EC 1.5.1.2). Catalysed by pyrroline-5-carboxylate reductase: proC.
- CDP-diacylglycerol <=> Phosphatidylserine. CDP-diacylglycerol + L-Serine <=> CMP + Phosphatidylserine (R01800, EC 2.7.8.8). Catalysed by CDP-diacylglycerol---serine O-phosphatidyltransferase: pssA (ZMTM_04570).
- Phosphatidylserine <=> Phosphatidylethanolamine. Phosphatidylserine <=> Phosphatidylethanolamine + CO2 (R02055, EC 4.1.1.65). Catalysed by phosphatidylserine decarboxylase: psd (ZMTM_20130).
- Phosphatidate <=> CDP-diacylglycerol. CTP + Phosphatidate <=> Diphosphate + CDP-diacylglycerol (R01799, EC 2.7.7.41). Catalysed by phosphatidate cytidylyltransferase: cdsA-1 (ZMTM_12990).
- Phosphatidate <=> 1-Acyl-sn-glycerol 3-phosphate. Phosphatidate + CoA <=> 1-Acyl-sn-glycerol 3-phosphate + Acyl-CoA (R02241, EC 2.3.1.51). Catalysed by 1-acyl-sn-glycerol-3-phosphate acyltransferase: ZMTM_04180, ZMTM_06710.
- 1,2-Diacyl-sn-glycerol <=> Phosphatidate. ATP + 1,2-Diacyl-sn-glycerol <=> ADP + Phosphatidate (R02240, EC 2.7.1.107). Catalysed by diacylglycerol kinase (ATP): dgkA (ZMTM_17860).
- Phosphatidylcholine <=> (9Z,12Z,15Z)-Octadecatrienoic acid. Phosphatidylcholine + H2O <=> 1-Acyl-sn-glycero-3-phosphocholine + (9Z,12Z,15Z)-Octadecatrienoic acid (R07859, EC 3.1.1.4). Catalysed by phospholipase A1/A2: ZMTM_13930.
- Phosphatidylcholine <=> (9Z,12Z,15Z)-Octadecatrienoic acid. Phosphatidylcholine + H2O <=> 2-Acyl-sn-glycero-3-phosphocholine + (9Z,12Z,15Z)-Octadecatrienoic acid (R07860, EC 3.1.1.32). Catalysed by phospholipase A1/A2: ZMTM_13930.
- ADP <=> ATP. ATP + NDP <=> ADP + Nucleoside triphosphate (R00331, EC 2.7.4.6). Catalysed by nucleoside-diphosphate kinase: ndk (ZMTM_15220).
- L-Glutamate 5-semialdehyde <=> L-Glutamyl 5-phosphate. L-Glutamate 5-semialdehyde + Orthophosphate + NADP+ <=> L-Glutamyl 5-phosphate + NADPH + H+ (R03313, EC 1.2.1.41). Catalysed by glutamate-5-semialdehyde dehydrogenase: proA (ZMTM_20520).
- N-Acetyl-L-glutamate 5-semialdehyde <=> N-Acetyl-L-glutamate 5-phosphate. N-Acetyl-L-glutamate 5-semialdehyde + Orthophosphate + NADP+ <=> N-Acetyl-L-glutamate 5-phosphate + NADPH + H+ (R03443, EC 1.2.1.38). Catalysed by N-acetyl-gamma-glutamyl-phosphate reductase: argC (ZMTM_00620).
- S-Adenosylmethioninamine + Putrescine <=> Spermidine. S-Adenosylmethioninamine + Putrescine <=> 5'-Methylthioadenosine + Spermidine (R01920, EC 2.5.1.16). Catalysed by spermidine synthase: speE (ZMTM_15850).
- sn-Glycerol 3-phosphate <=> Glycerone phosphate. sn-Glycerol 3-phosphate + NAD+ <=> Glycerone phosphate + NADH + H+ (R00842, EC 1.1.1.94). Catalysed by glycerol-3-phosphate dehydrogenase (NAD(P)+): gpsA (ZMTM_20630).
- sn-Glycerol 3-phosphate <=> Glycerone phosphate. sn-Glycerol 3-phosphate + NADP+ <=> Glycerone phosphate + NADPH + H+ (R00844, EC 1.1.1.94). Catalysed by glycerol-3-phosphate dehydrogenase (NAD(P)+): gpsA.
- sn-Glycerol 3-phosphate <=> 1-Acyl-sn-glycerol 3-phosphate. Acyl phosphate + sn-Glycerol 3-phosphate <=> 1-Acyl-sn-glycerol 3-phosphate + Orthophosphate (R12241, EC 2.3.1.275). Catalysed by acyl phosphate:glycerol-3-phosphate acyltransferase: plsY (ZMTM_22300).
- D-Ribulose 5-phosphate <=> D-Xylulose 5-phosphate (R01529, EC 5.1.3.1). Catalysed by ribulose-phosphate 3-epimerase: rpe (ZMTM_23420).
- 2-Polyprenyl-6-methoxyphenol <=> 2-Polyprenyl-6-methoxy-1,4-benzoquinone. 2-Polyprenyl-6-methoxyphenol + Oxygen <=> 2-Polyprenyl-6-methoxy-1,4-benzoquinone + H2O (R08773, EC 1.14.13.-). Catalysed by 2-octaprenyl-6-methoxyphenol hydroxylase: ubiH.
- 2-Polyprenyl-6-methoxy-1,4-benzoquinone <=> 2-Polyprenyl-3-methyl-6-methoxy-1,4-benzoquinone. 2-Polyprenyl-6-methoxy-1,4-benzoquinone + S-Adenosyl-L-methionine <=> 2-Polyprenyl-3-methyl-6-methoxy-1,4-benzoquinone + S-Adenosyl-L-homocysteine (R08774). Catalysed by demethylmenaquinone methyltransferase / 2-methoxy-6-polyprenyl-1,4-benzoquinol methylase: ubiE.
- 2-Polyprenyl-3-methyl-6-methoxy-1,4-benzoquinone <=> 2-Polyprenyl-3-methyl-5-hydroxy-6-methoxy-1,4-benzoquinone. 2-Polyprenyl-3-methyl-6-methoxy-1,4-benzoquinone + Reduced acceptor + Oxygen <=> 2-Polyprenyl-3-methyl-5-hydroxy-6-methoxy-1,4-benzoquinone + Acceptor + H2O (R08775, EC 1.14.13.-). Catalysed by 3-demethoxyubiquinol 3-hydroxylase: coq7.
- D-Fructose 1,6-bisphosphate <=> Glycerone phosphate + D-Glyceraldehyde 3-phosphate (R01068, EC 4.1.2.13). Catalysed by fructose-bisphosphate aldolase, class II: fba (ZMTM_21180).
- D-Glyceraldehyde 3-phosphate <=> Glycerone phosphate (R01015, EC 5.3.1.1). Catalysed by triosephosphate isomerase (TIM): tpiA (ZMTM_17810).
- D-Glyceraldehyde 3-phosphate <=> 3-Phospho-D-glyceroyl phosphate. D-Glyceraldehyde 3-phosphate + Orthophosphate + NAD+ <=> 3-Phospho-D-glyceroyl phosphate + NADH + H+ (R01061, EC 1.2.1.12). Catalysed by glyceraldehyde 3-phosphate dehydrogenase (phosphorylating): gapA (ZMTM_21210).
- D-Glyceraldehyde 3-phosphate + D-Fructose 6-phosphate <=> D-Erythrose 4-phosphate + D-Xylulose 5-phosphate. D-Fructose 6-phosphate + D-Glyceraldehyde 3-phosphate <=> D-Erythrose 4-phosphate + D-Xylulose 5-phosphate (R01067, EC 2.2.1.1). Catalysed by transketolase: tkt1 (ZMTM_21220).
- D-Glyceraldehyde 3-phosphate + Sedoheptulose 7-phosphate <=> D-Xylulose 5-phosphate + D-Ribose 5-phosphate. Sedoheptulose 7-phosphate + D-Glyceraldehyde 3-phosphate <=> D-Ribose 5-phosphate + D-Xylulose 5-phosphate (R01641, EC 2.2.1.1). Catalysed by transketolase: tkt1.
- D-Ribose 5-phosphate <=> 5-Phospho-alpha-D-ribose 1-diphosphate. ATP + D-Ribose 5-phosphate <=> AMP + 5-Phospho-alpha-D-ribose 1-diphosphate (R01049, EC 2.7.6.1). Catalysed by ribose-phosphate pyrophosphokinase: prs (ZMTM_07220).
- D-Ribose 5-phosphate <=> D-Ribulose 5-phosphate (R01056, EC 5.3.1.6). Catalysed by ribose 5-phosphate isomerase A: rpiA_1 (ZMTM_01370), rpiA_2 (ZMTM_10110).
- D-Glyceraldehyde 3-phosphate + Sedoheptulose 7-phosphate <=> D-Erythrose 4-phosphate + D-Fructose 6-phosphate. Sedoheptulose 7-phosphate + D-Glyceraldehyde 3-phosphate <=> D-Erythrose 4-phosphate + D-Fructose 6-phosphate (R08575, EC 2.2.1.2). Catalysed by transaldolase: tal (ZMTM_11870).
- D-Fructose 6-phosphate <=> D-Fructose 1,6-bisphosphate. D-Fructose 1,6-bisphosphate + H2O <=> D-Fructose 6-phosphate + Orthophosphate (R00762, EC 3.1.3.11). Catalysed by fructose-1,6-bisphosphatase I: fbp (ZMTM_06260).
- 2-Oxoadipate <=> Glutaryl-CoA. 2-Oxoadipate + CoA + NAD+ <=> Glutaryl-CoA + CO2 + NADH + H+ (R01933, EC 1.2.1.-). Catalysed by dihydrolipoyl dehydrogenase: lpdA.
- Indole <=> L-Tryptophan. L-Serine + Indole <=> L-Tryptophan + H2O (R00674, EC 4.2.1.20). Catalysed by tryptophan synthase alpha chain: trpA; tryptophan synthase beta chain: trpB.
- Urea <=> Urea-1-carboxylate. ATP + Urea + HCO3- <=> ADP + Orthophosphate + Urea-1-carboxylate (R00774, EC 6.3.4.6). Catalysed by urea/guanidine carboxylase: ZMTM_08760.
- Urea-1-carboxylate <=> CO2. Urea-1-carboxylate + H2O <=> 2 CO2 + 2 Ammonia (R00005, EC 3.5.1.54). Catalysed by allophanate hydrolase: ZMTM_08770.
- L-Arginine <=> Agmatine. L-Arginine <=> Agmatine + CO2 (R00566, EC 4.1.1.19). Catalysed by arginine decarboxylase: ZMTM_16140.
- Agmatine <=> Putrescine. Agmatine + H2O <=> Putrescine + Urea (R01157, EC 3.5.3.11). Catalysed by agmatinase: speB (ZMTM_12730).
- Prephenate <=> 3-(4-Hydroxyphenyl)pyruvate. Prephenate + NAD+ <=> 3-(4-Hydroxyphenyl)pyruvate + CO2 + NADH + H+ (R01728, EC 1.3.1.12). Catalysed by prephenate dehydrogenase: ZMTM_09850.
- Isocitrate <=> Oxalosuccinate. Isocitrate + NADP+ <=> Oxalosuccinate + NADPH + H+ (R01899, EC 1.1.1.42). Catalysed by isocitrate dehydrogenase: icd (ZMTM_20340).
- Oxalosuccinate <=> 2-Oxoglutarate. Oxalosuccinate <=> 2-Oxoglutarate + CO2 (R00268, EC 1.1.1.42). Catalysed by isocitrate dehydrogenase: icd.
- (S)-Malate <=> Oxaloacetate. (S)-Malate + Quinone <=> Oxaloacetate + Hydroquinone (R00361, EC 1.1.5.4). Catalysed by malate dehydrogenase (quinone): mqo (ZMTM_15900).
- (S)-Malate <=> Fumarate. (S)-Malate <=> Fumarate + H2O (R01082, EC 4.2.1.2). Catalysed by fumarate hydratase, class I: ZMTM_16710.
- D-Glucose 1-phosphate <=> alpha-D-Glucose 6-phosphate (R00959, EC 5.4.2.2). Catalysed by phosphoglucomutase: ZMTM_16780; phosphomannomutase / phosphoglucomutase: pgm.
- alpha-D-Glucose 6-phosphate <=> beta-D-Glucose 6-phosphate (R02739, EC 5.1.3.15, 5.3.1.9). Catalysed by glucose-6-phosphate 1-epimerase: ZMTM_03200; glucose-6-phosphate isomerase: pgi (ZMTM_14440).
- beta-D-Glucose 6-phosphate <=> D-Glucono-1,5-lactone 6-phosphate. beta-D-Glucose 6-phosphate + NADP+ <=> D-Glucono-1,5-lactone 6-phosphate + NADPH + H+ (R02736, EC 1.1.1.363, 1.1.1.49). Catalysed by glucose-6-phosphate 1-dehydrogenase: zwf (ZMTM_16110).
- D-Glucono-1,5-lactone 6-phosphate <=> 6-Phospho-D-gluconate. D-Glucono-1,5-lactone 6-phosphate + H2O <=> 6-Phospho-D-gluconate (R02035, EC 3.1.1.31). Catalysed by 6-phosphogluconolactonase: nagB (ZMTM_16090).
- 6-Phospho-D-gluconate <=> D-Ribulose 5-phosphate. 6-Phospho-D-gluconate + NADP+ <=> D-Ribulose 5-phosphate + CO2 + NADPH + H+ (R01528, EC 1.1.1.44). Catalysed by 6-phosphogluconate dehydrogenase: gndA (ZMTM_07040), ZMTM_16100.
- 6-Phospho-D-gluconate <=> D-Ribulose 5-phosphate. 6-Phospho-D-gluconate + NAD+ <=> D-Ribulose 5-phosphate + CO2 + NADH + H+ (R10221, EC 1.1.1.343). Catalysed by 6-phosphogluconate dehydrogenase: gndA, ZMTM_16100.
- beta-D-Glucose 6-phosphate <=> D-Glucono-1,5-lactone 6-phosphate. beta-D-Glucose 6-phosphate + NAD+ <=> D-Glucono-1,5-lactone 6-phosphate + NADH + H+ (R10907, EC 1.1.1.363). Catalysed by glucose-6-phosphate 1-dehydrogenase: zwf.
- alpha-D-Glucose 6-phosphate <=> beta-D-Fructose 6-phosphate (R02740, EC 5.3.1.9). Catalysed by glucose-6-phosphate isomerase: pgi.
- alpha-D-Glucose 6-phosphate <=> D-Fructose 6-phosphate (R13199, EC 5.3.1.9). Catalysed by glucose-6-phosphate isomerase: pgi.
- D-Glucose 1-phosphate <=> D-Glucose 6-phosphate (R08639, EC 5.4.2.2). Catalysed by phosphoglucomutase: ZMTM_16780; phosphomannomutase / phosphoglucomutase: pgm.
- D-Glucose 6-phosphate <=> D-Glucose. ATP + D-Glucose <=> ADP + D-Glucose 6-phosphate (R00299, EC 2.7.1.2). Catalysed by glucokinase: ZMTM_14390.
- D-Glucose 6-phosphate <=> D-Fructose 6-phosphate (R00771, EC 5.3.1.9). Catalysed by glucose-6-phosphate isomerase: pgi.
- 1D-myo-Inositol 3-phosphate <=> myo-Inositol. 1D-myo-Inositol 3-phosphate + H2O <=> myo-Inositol + Orthophosphate (R01187, EC 3.1.3.25). Catalysed by myo-inositol-1(or 4)-monophosphatase: suhB (ZMTM_19220).
- Starch <=> D-Glucose 1-phosphate. Starch + Orthophosphate <=> Amylose + D-Glucose 1-phosphate (R02111, EC 2.4.1.1). Catalysed by glycogen phosphorylase: glgP (ZMTM_18310); 4-alpha-glucanotransferase: ZMTM_14400.
- L-Homoserine <=> O-Succinyl-L-homoserine. Succinyl-CoA + L-Homoserine <=> CoA + O-Succinyl-L-homoserine (R01777, EC 2.3.1.46). Catalysed by homoserine O-acetyltransferase/O-succinyltransferase: metX (ZMTM_23500).
- Succinate <=> Succinyl-CoA. ATP + Succinate + CoA <=> ADP + Orthophosphate + Succinyl-CoA (R00405, EC 6.2.1.5). Catalysed by succinyl-CoA synthetase alpha subunit: sucD (ZMTM_18190); succinyl-CoA synthetase beta subunit: sucC (ZMTM_18200).
- Succinate <=> Fumarate. Quinone + Succinate <=> Hydroquinone + Fumarate (R02164, EC 1.3.5.1). Catalysed by succinate dehydrogenase flavoprotein subunit: sdhA (ZMTM_12580); succinate dehydrogenase iron-sulfur subunit: sdhB (ZMTM_12590); succinate dehydrogenase cytochrome b subunit: ZMTM_12560; succinate dehydrogenase membrane anchor subunit: sdhD (ZMTM_12570).
- L-Threonine <=> 2-Oxobutanoate. L-Threonine <=> 2-Oxobutanoate + Ammonia (R00996, EC 4.3.1.19). Catalysed by threonine dehydratase: ilvA.
- Fe-coproporphyrin III <=> Coproporphyrin III. Fe-coproporphyrin III + 2 H+ <=> Coproporphyrin III + Fe2+ (R11329, EC 4.99.1.9). Catalysed by protoporphyrin/coproporphyrin ferrochelatase: hemH.
- Aminofructose 6-phosphate <=> Iminoerythrose 4-phosphate. Aminofructose 6-phosphate + D-Ribose 5-phosphate <=> Iminoerythrose 4-phosphate + Sedoheptulose 7-phosphate (R06590, EC 2.2.1.1). Catalysed by transketolase: tkt1.
- AMP <=> ADP. ATP + AMP <=> 2 ADP (R00127, EC 2.7.4.3). Catalysed by adenylate kinase: adk (ZMTM_20480).
- IMP <=> 1-(5'-Phosphoribosyl)-5-formamido-4-imidazolecarboxamide. IMP + H2O <=> 1-(5'-Phosphoribosyl)-5-formamido-4-imidazolecarboxamide (R01127, EC 3.5.4.10). Catalysed by phosphoribosylaminoimidazolecarboxamide formyltransferase / IMP cyclohydrolase: purH (ZMTM_03260).
- IMP <=> Xanthosine 5'-phosphate. IMP + NAD+ + H2O <=> Xanthosine 5'-phosphate + NADH + H+ (R01130, EC 1.1.1.205). Catalysed by IMP dehydrogenase: guaB (ZMTM_10630).
- Xanthosine 5'-phosphate <=> Xanthine. Xanthosine 5'-phosphate + Diphosphate <=> Xanthine + 5-Phospho-alpha-D-ribose 1-diphosphate (R02142, EC 2.4.2.8). Catalysed by hypoxanthine phosphoribosyltransferase: ZMTM_15310.
- Xanthosine 5'-phosphate <=> Xanthosine. Xanthosine 5'-phosphate + H2O <=> Xanthosine + Orthophosphate (R02719, EC 3.1.3.5). Catalysed by 5'/3'-nucleotidase: surE (ZMTM_09120).
- Xanthosine <=> Xanthine. Xanthosine + Orthophosphate <=> Xanthine + alpha-D-Ribose 1-phosphate (R02297, EC 2.4.2.1). Catalysed by purine/pyrimidine-nucleoside phosphorylase: ZMTM_11330.
- Sulfate <=> Adenylyl sulfate. ATP + Sulfate <=> Diphosphate + Adenylyl sulfate (R00529, EC 2.7.7.4). Catalysed by sulfate adenylyltransferase subunit 1: ZMTM_11660; sulfate adenylyltransferase subunit 2: cysD (ZMTM_11670).
- Ethanol <=> Acetaldehyde. Ethanol + NADP+ <=> Acetaldehyde + NADPH + H+ (R00746, EC 1.1.1.2). Catalysed by alcohol dehydrogenase (NADP+): ZMTM_13310.
- 5-Phosphoribosylamine <=> 5-Phospho-alpha-D-ribose 1-diphosphate. 5-Phosphoribosylamine + Diphosphate + L-Glutamate <=> L-Glutamine + 5-Phospho-alpha-D-ribose 1-diphosphate + H2O (R01072, EC 2.4.2.14). Catalysed by amidophosphoribosyltransferase: purF (ZMTM_11480).
- L-Leucine <=> 4-Methyl-2-oxopentanoate. L-Leucine + 2-Oxoglutarate <=> 4-Methyl-2-oxopentanoate + L-Glutamate (R01090, EC 2.6.1.42). Catalysed by branched-chain amino acid aminotransferase: ilvE.
- beta-D-Glucose <=> beta-D-Glucose 6-phosphate. ATP + beta-D-Glucose <=> ADP + beta-D-Glucose 6-phosphate (R01600, EC 2.7.1.2). Catalysed by glucokinase: ZMTM_14390.
- Apo-[acyl-carrier protein] <=> Acyl-carrier protein. CoA + Apo-[acyl-carrier protein] <=> Adenosine 3',5'-bisphosphate + Acyl-carrier protein (R01625, EC 2.7.8.7). Catalysed by holo-[acyl-carrier protein] synthase: acpS (ZMTM_18710).
- alpha-D-Glucose <=> alpha-D-Glucose 6-phosphate. ATP + alpha-D-Glucose <=> ADP + alpha-D-Glucose 6-phosphate (R01786, EC 2.7.1.2). Catalysed by glucokinase: ZMTM_14390.
- N-Acetylornithine <=> N-Acetyl-L-glutamate 5-semialdehyde. N-Acetylornithine + 2-Oxoglutarate <=> N-Acetyl-L-glutamate 5-semialdehyde + L-Glutamate (R02283, EC 2.6.1.11). Catalysed by acetylornithine/N-succinyldiaminopimelate aminotransferase: argD1 (ZMTM_11260).
- 5-Phosphoribosylamine <=> 5'-Phosphoribosylglycinamide. ATP + 5-Phosphoribosylamine + Glycine <=> ADP + Orthophosphate + 5'-Phosphoribosylglycinamide (R04144, EC 6.3.4.13). Catalysed by phosphoribosylamine---glycine ligase: purD (ZMTM_03250).
- 5'-Phosphoribosyl-N-formylglycinamide <=> 2-(Formamido)-N1-(5'-phosphoribosyl)acetamidine. ATP + 5'-Phosphoribosyl-N-formylglycinamide + L-Glutamine + H2O <=> ADP + Orthophosphate + 2-(Formamido)-N1-(5'-phosphoribosyl)acetamidine + L-Glutamate (R04463, EC 6.3.5.3). Catalysed by phosphoribosylformylglycinamidine synthase: purL (ZMTM_18290).
- 2-(Formamido)-N1-(5'-phosphoribosyl)acetamidine <=> Aminoimidazole ribotide. ATP + 2-(Formamido)-N1-(5'-phosphoribosyl)acetamidine <=> ADP + Orthophosphate + Aminoimidazole ribotide (R04208, EC 6.3.3.1). Catalysed by phosphoribosylformylglycinamidine cyclo-ligase: purM (ZMTM_01940).
- Aminoimidazole ribotide <=> 5-Carboxyamino-1-(5-phospho-D-ribosyl)imidazole. ATP + Aminoimidazole ribotide + HCO3- <=> ADP + Orthophosphate + 5-Carboxyamino-1-(5-phospho-D-ribosyl)imidazole (R07404, EC 6.3.4.18). Catalysed by 5-(carboxyamino)imidazole ribonucleotide synthase: purK (ZMTM_20850).
- 5-Carboxyamino-1-(5-phospho-D-ribosyl)imidazole <=> 1-(5-Phospho-D-ribosyl)-5-amino-4-imidazolecarboxylate (R07405, EC 5.4.99.18). Catalysed by 5-(carboxyamino)imidazole ribonucleotide mutase: purE (ZMTM_20860).
- 1-(5-Phospho-D-ribosyl)-5-amino-4-imidazolecarboxylate <=> 1-(5'-Phosphoribosyl)-5-amino-4-(N-succinocarboxamide)-imidazole. ATP + 1-(5-Phospho-D-ribosyl)-5-amino-4-imidazolecarboxylate + L-Aspartate <=> ADP + Orthophosphate + 1-(5'-Phosphoribosyl)-5-amino-4-(N-succinocarboxamide)-imidazole (R04591, EC 6.3.2.6). Catalysed by phosphoribosylaminoimidazole-succinocarboxamide synthase: purC (ZMTM_21150).
- 1-(5'-Phosphoribosyl)-5-amino-4-(N-succinocarboxamide)-imidazole <=> 1-(5'-Phosphoribosyl)-5-amino-4-imidazolecarboxamide. 1-(5'-Phosphoribosyl)-5-amino-4-(N-succinocarboxamide)-imidazole <=> Fumarate + 1-(5'-Phosphoribosyl)-5-amino-4-imidazolecarboxamide (R04559, EC 4.3.2.2). Catalysed by adenylosuccinate lyase: purB (ZMTM_09170).
- 1-(5'-Phosphoribosyl)-5-amino-4-imidazolecarboxamide <=> 1-(5'-Phosphoribosyl)-5-formamido-4-imidazolecarboxamide. 10-Formyltetrahydrofolate + 1-(5'-Phosphoribosyl)-5-amino-4-imidazolecarboxamide <=> Tetrahydrofolate + 1-(5'-Phosphoribosyl)-5-formamido-4-imidazolecarboxamide (R04560, EC 2.1.2.3). Catalysed by phosphoribosylaminoimidazolecarboxamide formyltransferase / IMP cyclohydrolase: purH.
- 5'-Phosphoribosylglycinamide <=> 5'-Phosphoribosyl-N-formylglycinamide. Formate + ATP + 5'-Phosphoribosylglycinamide <=> ADP + Orthophosphate + 5'-Phosphoribosyl-N-formylglycinamide (R06974, EC 6.3.1.21). Catalysed by phosphoribosylglycinamide formyltransferase 2: purT (ZMTM_15660).
- 2-Octaprenyl-6-methoxy-1,4-benzoquinone <=> 2-Octaprenyl-3-methyl-6-methoxy-1,4-benzoquinone. 2-Octaprenyl-6-methoxy-1,4-benzoquinone + S-Adenosyl-L-methionine <=> 2-Octaprenyl-3-methyl-6-methoxy-1,4-benzoquinone + S-Adenosyl-L-homocysteine (R04990). Catalysed by demethylmenaquinone methyltransferase / 2-methoxy-6-polyprenyl-1,4-benzoquinol methylase: ubiE.
- 2-Octaprenyl-3-methyl-5-hydroxy-6-methoxy-1,4-benzoquinone <=> Ubiquinone-8. 2-Octaprenyl-3-methyl-5-hydroxy-6-methoxy-1,4-benzoquinone + S-Adenosyl-L-methionine <=> Ubiquinone-8 + S-Adenosyl-L-homocysteine (R05614, EC 2.1.1.64). Catalysed by 2-polyprenyl-6-hydroxyphenyl methylase / 3-demethylubiquinone-9 3-methyltransferase: ubiG.
- Ethanol <=> Acetaldehyde. Ethanol + 2 Ferricytochrome cL <=> Acetaldehyde + 2 Ferrocytochrome cL + 2 H+ (R09127, EC 1.1.2.7). Catalysed by methanol dehydrogenase (cytochrome c) subunit 1: mxaF' (ZMTM_07630); methanol dehydrogenase (cytochrome c) subunit 2: ZMTM_07670.
- UDP-glucose <=> D-Glucose 1-phosphate. UTP + D-Glucose 1-phosphate <=> Diphosphate + UDP-glucose (R00289, EC 2.7.7.9). Catalysed by UTP--glucose-1-phosphate uridylyltransferase: galU-1 (ZMTM_05220), galU (ZMTM_15320).
- D-Fructose <=> D-Fructose 6-phosphate. ATP + D-Fructose <=> ADP + D-Fructose 6-phosphate (R00760, EC 2.7.1.4). Catalysed by fructokinase: scrK (ZMTM_14660).
- UDP-glucose <=> Sucrose 6'-phosphate. UDP-glucose + D-Fructose 6-phosphate <=> UDP + Sucrose 6'-phosphate (R00766, EC 2.4.1.14). Catalysed by sucrose-phosphate synthase: sps (ZMTM_14650).
- Prephytoene diphosphate <=> all-trans-Phytoene + Diphosphate (R07270, EC 2.5.1.32). Catalysed by 15-cis-phytoene synthase: ZMTM_12450.
- Enzyme N6-(dihydrolipoyl)lysine + NAD+ <=> Enzyme N6-(lipoyl)lysine + NADH + H+ (R07618, EC 1.8.1.4). Catalysed by dihydrolipoyl dehydrogenase: lpdA.

[Other genes on the map]
- plsX (ZMTM_13160): phosphate acyltransferase [K03621; EC 2.3.1.274]

[Modules complete in this genome]
- Valine/isoleucine biosynthesis, pyruvate => valine / 2-oxobutanoate => isoleucine (M00019)
- Shikimate pathway, phosphoenolpyruvate + erythrose-4P => chorismate (M00022)
- Tryptophan biosynthesis, chorismate => tryptophan (M00023)
- Histidine biosynthesis, PRPP => histidine (M00026)
- Threonine biosynthesis, aspartate => homoserine => threonine (M00018)
- Heme biosynthesis, plants and bacteria, glutamate => heme (M00121)
- Leucine biosynthesis, 2-oxoisovalerate => 2-oxoisocaproate (M00432)
- Siroheme biosynthesis, glutamyl-tRNA => siroheme (M00846)
- dTDP-L-Rha biosynthesis, Glc-1P => dTDP-L-Rha (M00793)
